# Novobiocin biosynthesis - Dehalococcoides mccartyi CG4
KEGG pathway dmy00401
Organism: Dehalococcoides mccartyi CG4 (Prokaryotes > Bacteria > Chloroflexota > Dehalococcoides)
Genes are placed on KEGG's reference pathway by orthology. The organism may not use every step.
Class: Metabolism > Biosynthesis of other secondary metabolites

[Reactions]
L-Tyrosine <=> 3-(4-Hydroxyphenyl)pyruvate. L-Tyrosine + 2-Oxoglutarate <=> 3-(4-Hydroxyphenyl)pyruvate + L-Glutamate (R00734, EC 2.6.1.9). Catalysed by histidinol-phosphate aminotransferase: X793_02920, X793_04095.
Prephenate => 3-(4-Hydroxyphenyl)pyruvate. Prephenate + NAD+ <=> 3-(4-Hydroxyphenyl)pyruvate + CO2 + NADH + H+ (R01728, EC 1.3.1.12). Catalysed by prephenate dehydrogenase: X793_01980.
